Pyruvate metabolism in an organism or community that the file does not name
Subsystem of P3_E10 (Mvgnu/glyclact), a genome-scale metabolic model of an organism or community that the file does not name. It holds 15 reactions and 22 genes.
The model file names no subsystems; reactions are grouped by the subsystem or pathway that their identifiers have in BiGG, VMH, KEGG or MetaCyc, so a group may be only a fragment of its pathway.

- Acetate + ATP <=> Acetyl phosphate + ADP in the cytosol. Acetate kinase (EC 2.7.2.1, 2.7.2.15), encoded by CIOKGNMK_01844 or CIOKGNMK_04010.
- Acetyl-CoA + Phosphate <=> Acetyl phosphate + CoA in the cytosol. Phosphotransacetylase (EC 2.3.1.8), encoded by CIOKGNMK_01845.
- Acetate + ATP + CoA => Acetyl-CoA + AMP + Diphosphate in the cytosol. Acetyl-CoA synthetase (EC 6.2.1.1), encoded by CIOKGNMK_02168.
- Acetaldehyde + CoA + NAD+ <=> Acetyl-CoA + H+ + NADH in the cytosol. Acetaldehyde dehydrogenase (acetylating) (EC 1.2.1.10), encoded by CIOKGNMK_01122 or CIOKGNMK_03893.
- Acetate + Succinyl-CoA <=> Acetyl-CoA + Succinate in the cytosol. Succinyl-CoA:acetate CoA transferase (EC 2.8.3.18), no gene assigned.
- FAD + L-Malate => FADH2 + Oxaloacetate in the cytosol. (S)-Malate:(acceptor) oxidoreductase (EC 1.1.5.4), encoded by CIOKGNMK_00267.
- H+ + Oxaloacetate => CO2 + Pyruvate in the cytosol. Oxaloacetate decarboxylase (EC 1.1.1.38, 1.1.1.40, 4.1.1.3), encoded by CIOKGNMK_04011.
- D-3-Amino-isobutanoate + Pyruvate <=> 2-Methyl-3-oxopropanoate + L-Alanine in the cytosol. D3AIBT, no gene assigned.
- D-Lactate + NAD+ <=> H+ + NADH + Pyruvate in the cytosol. D-lactate dehydrogenase (EC 1.1.1.28), encoded by CIOKGNMK_00975 or CIOKGNMK_01193.
- CoA + Pyruvate => Acetyl-CoA + Formate in the cytosol. Pyruvate formate lyase (EC 2.3.1.54), encoded by CIOKGNMK_01315 or CIOKGNMK_03285 or (CIOKGNMK_01315 and CIOKGNMK_01316) or (CIOKGNMK_01315 and CIOKGNMK_03285) or (CIOKGNMK_01315 and CIOKGNMK_01316 and CIOKGNMK_03285).
- CoA + Flavodoxin (oxidized) - obsolete + H+ + Pyruvate => Acetyl-CoA + CO2 + Flavodoxin (reduced) - obsolete in the cytosol. Pyruvate flavodoxin oxidoreductase (EC 1.2.7.-, 1.2.7.1), encoded by (CIOKGNMK_00978 and CIOKGNMK_04198) or (CIOKGNMK_00978 and CIOKGNMK_04779).
- H+ + Pyruvate => Acetaldehyde + CO2 in the cytosol. Pyruvate decarboxylase (EC 4.1.1.1), encoded by CIOKGNMK_01917.
- Acetaldehyde + H+ + NADH <=> Ethanol + NAD+ in the cytosol. Alcohol dehydrogenase  reverse rxn  acetaldehyde   ethanol (EC 1.1.1.1, 1.1.1.71), encoded by CIOKGNMK_02876 or CIOKGNMK_03052.
- Ethanol + NAD+ <=> Acetaldehyde + H+ + NADH in the cytosol. Alcohol dehydrogenase (ethanol) (EC 1.1.1.1, 1.1.1.71), encoded by CIOKGNMK_01122 or CIOKGNMK_01738 or CIOKGNMK_02657 or CIOKGNMK_02876 or CIOKGNMK_03893.
- 2 Ferricytochrome c C42H52FeN8O6S2 + L-Lactate => 2 Ferrocytochrome c C42H53FeN8O6S2 + Pyruvate in the cytosol. L LACD, encoded by CIOKGNMK_00594.

Genes: CIOKGNMK_01122, CIOKGNMK_03893, CIOKGNMK_01844, CIOKGNMK_04010, CIOKGNMK_02168, CIOKGNMK_02876, CIOKGNMK_03052, CIOKGNMK_01738, CIOKGNMK_02657, CIOKGNMK_00267, CIOKGNMK_00975, CIOKGNMK_01193, CIOKGNMK_00594, CIOKGNMK_04011, CIOKGNMK_01315, CIOKGNMK_03285, CIOKGNMK_01316, CIOKGNMK_00978, CIOKGNMK_04198, CIOKGNMK_04779, CIOKGNMK_01845, CIOKGNMK_01917